Mergem of CHO translated to metanetx (mergem v1.1.0) (natJimenez/eukaryo_methods): gamma-glutamyl cycle
Organism: an organism or community that the file does not name
4 reactions and 9 genes.

reaction | equation | compartment | EC | gene rule | PMID
glutathione γ-glutamyltransferase | glutathione + a proteinogenic amino acid => an α-(γ-L-glutamyl)-L-amino acid + L-cysteinylglycine | cytosol | - | gp_EGW__ONE____TWO____ONE____FOUR____EIGHT______FOUR____SIX______ONE__ or gp_EGW__ONE____TWO____ONE____FOUR____NINE______FOUR____SIX______ONE__ or gp_EGW__ZERO____TWO____SEVEN____SIX____THREE______FOUR____SIX______ONE__ | -
gamma-glutamylcyclotransferase | an α-(γ-L-glutamyl)-L-amino acid => an L-amino acid + 5-oxo-L-proline | cytosol | - | gp_EGV__NINE____TWO____NINE____EIGHT____ZERO______FOUR____SIX______ONE__ or gp_EGW__ZERO____FIVE____TWO____ZERO____ZERO______FOUR____SIX______ONE__ or gp_EGV__NINE____TWO____ZERO____FOUR____SIX______FOUR____SIX______ONE__ | -
5-oxoprolinase | 5-oxo-L-proline + 2 H2O + ATP => H+ + L-glutamate + phosphate + ADP | cytosol | - | gp_EGV__NINE____TWO____SEVEN____TWO____THREE______FOUR____SIX______ONE__ | -
cysteinylglycine dipeptidase | L-cysteinylglycine + H2O => L-cysteine + glycine | cytosol | - | gp_EGW__ONE____TWO____FIVE____SIX____FOUR______FOUR____SIX______ONE__ or gp_EGW__ONE____TWO____FIVE____SIX____THREE______FOUR____SIX______ONE__ | -